Histidine metabolism in Escherichia coli O113 H21 str CL 3
Subsystem of AGORA2 Escherichia coli O113 H21 str CL 3, a genome-scale metabolic model of Escherichia coli O113 H21 str CL 3, version 2.01. It holds 12 reactions and 9 genes.

1. ATP phosphoribosyltransferase (ATPPRT), EC 2.4.2.17
   ATP + 5-Phospho-alpha-D-ribose 1-diphosphate => Diphosphate + 1-(5-Phosphoribosyl)-ATP  (cytosol)
   Genes: 1078029.12.3918_1.peg

2. phosphoribosyl-ATP pyrophosphatase (PRATPP), EC 3.6.1.31
   H2O + 1-(5-Phosphoribosyl)-ATP => H+ + Diphosphate + 1-(5-Phosphoribosyl)-AMP  (cytosol)
   Genes: 1078029.12.3911_5_4.peg

3. phosphoribosyl-AMP cyclohydrolase (PRAMPC), EC 3.5.4.19
   H2O + 1-(5-Phosphoribosyl)-AMP => 1-(5-Phosphoribosyl)-5-[(5-phosphoribosylamino)methylideneamino]imidazole-4-carboxamide  (cytosol)
   Genes: 1078029.12.3911_5_4.peg

4. 1-(5-phosphoribosyl)-5-[(5-phosphoribosylamino)methylideneamino)imidazole-4-carboxamide isomerase (PRMICI), EC 5.3.1.16
   1-(5-Phosphoribosyl)-5-[(5-phosphoribosylamino)methylideneamino]imidazole-4-carboxamide <=> 5-[(5-phospho-1-deoxyribulos-1-ylamino)methylideneamino]-1-(5-phosphoribosyl)imidazole-4-carboxamide  (cytosol)
   Genes: 1078029.12.3913_6.peg

5. Imidazole-glycerol-3-phosphate synthase (IG3PS), EC 2.4.2.-
   L-glutamine + 5-[(5-phospho-1-deoxyribulos-1-ylamino)methylideneamino]-1-(5-phosphoribosyl)imidazole-4-carboxamide => 5-Amino-1-(5-Phospho-D-ribosyl)imidazole-4-carboxamide + D-erythro-1-(Imidazol-4-yl)glycerol 3-phosphate + L-glutamate + H+  (cytosol)
   Genes: 1078029.12.3914_7.peg

6. imidazoleglycerol-phosphate dehydratase (IGPDH), EC 4.2.1.19
   D-erythro-1-(Imidazol-4-yl)glycerol 3-phosphate => H2O + 3-(Imidazol-4-yl)-2-oxopropyl phosphate  (cytosol)
   Genes: 1078029.12.3915_11_8.peg

7. Histidinol-phosphate aminotransferase (EC 2.6.1.9) (HSTPTr)
   2-Oxoglutarate + L-Histidinol phosphate <=> L-glutamate + 3-(Imidazol-4-yl)-2-oxopropyl phosphate  (cytosol)
   Genes: 1078029.12.3916_9.peg

8. histidinol-phosphatase (HISTP), EC 3.1.3.15
   H2O + L-Histidinol phosphate => L-Histidinol + phosphate  (cytosol)
   Genes: 1078029.12.3915_11_8.peg

9. histidinol dehydrogenase (HISTD), EC 1.1.1.23
   H2O + L-Histidinol + 2 NAD+ => 3 H+ + L-histidine + 2 NADH  (cytosol)
   Genes: 1078029.12.3917_15.peg

10. L-histidinol:NAD+ oxidoreductase (HISTDOX)
   L-Histidinol + NAD+ <=> H+ + L-Histidinal + NADH  (cytosol)
   Genes: KEM_RS0120225

11. L-histidinal:NAD+ oxidoreductase (HISTLOX)
   H2O + L-Histidinal + NAD+ => 2 H+ + L-histidine + NADH  (cytosol)
   Genes: KEM_RS0120225

12. iad[c] amidohydrolase (INHINDH), EC 3.5.1.4
   H2O + Indole-3-acetamide => indole-3-acetate + Ammonium  (cytosol)
   Genes: KEM_RS0105350